Aminobenzoate degradation - Bacillus pumilus SH-B9
KEGG pathway bpus00627
Organism: Bacillus pumilus SH-B9 (Prokaryotes > Bacteria > Bacilli > Bacillus)
Projected from a reference pathway through KEGG orthologs, so not all of it need apply to this organism.
Class: Metabolism > Xenobiotics biodegradation and metabolism

Reactions:
Benzoyl phosphate => Benzoate. Benzoyl phosphate + H2O <=> Benzoate + Orthophosphate (R01421, EC 3.6.1.7). Catalysed by acylphosphatase: UP12_03900.
Parathion => Paraoxon. Parathion + [Reduced NADPH---hemoprotein reductase] + Oxygen <=> Paraoxon + [Oxidized NADPH---hemoprotein reductase] + Sulfur + H2O (R05259, EC 1.14.14.1). Catalysed by cytochrome P450 / NADPH-cytochrome P450 reductase: UP12_08650.
Benzamide => Benzoate. Benzamide + H2O <=> Benzoate + Ammonia (R05590, EC 3.5.1.4). Catalysed by amidase: UP12_01500.
3-Hydroxy-5-oxohexanoate => 3-Hydroxy-5-oxohexanoyl-CoA. 3-Hydroxy-5-oxohexanoate + Acetyl-CoA <=> 3-Hydroxy-5-oxohexanoyl-CoA + Acetate (R07832, EC 2.8.3.8). Catalysed by acetate CoA/acetoacetate CoA-transferase alpha subunit: UP12_03415; acetate CoA/acetoacetate CoA-transferase beta subunit: UP12_03420.
